Lactobacillus plantarum strain RI-507 (Tjmoutinho/Lactobacillus): Atrazine degradation
Organism: Lactiplantibacillus plantarum
4 reactions and 3 genes.
The model file names no subsystems; reactions are grouped by the subsystem or pathway that their identifiers have in BiGG, VMH, KEGG or MetaCyc, so a group may be only a fragment of its pathway.

1. rxn04779, EC 3.5.4.-
   H2O + H+ + Cyromazine ⇌ NH3 + N-Cyclopropylammeline  (cytosol)
   Genes: 1590_._372_._peg_._848

2. rxn04780, EC 3.5.4.-
   H2O + H+ + N-Cyclopropylammeline ⇌ NH3 + N-Cyclopropylammelide  (cytosol)
   Genes: 1590_._372_._peg_._848

3. rxn04781, EC 3.5.4.-
   H2O + H+ + N-Cyclopropylammelide ⇌ Cyanuric acid + Cyclopropylamine  (cytosol)
   Genes: 1590_._372_._peg_._848

4. biuret amidohydrolase, EC 3.5.1.84
   H2O + Biuret ⇌ NH3 + Allophanate  (cytosol)
   Genes: 1590_._372_._peg_._218 or 1590_._372_._peg_._3015

Genes: 1590_._372_._peg_._848, 1590_._372_._peg_._218, 1590_._372_._peg_._3015